One subsystem of AGORA2 Salmonella enterica subsp enterica serovar Agona str 54 O 08, a genome-scale metabolic model of Salmonella enterica subsp enterica serovar Agona str 54 O 08, version 2.01: 20 reactions and 35 genes.

1. aspartate kinase, irreversible
   L-aspartate + ATP -> 4-Phospho-L-aspartate + ADP  (cytosol)
   Genes: 1265626.3.2411.peg or 1265626.3.3718.peg or 1265626.3.4205.peg

2. aspartate-semialdehyde dehydrogenase, EC 1.2.1.11
   L-Aspartate 4-semialdehyde + NADP+ + phosphate <-> 4-Phospho-L-aspartate + H+ + NADPH  (cytosol)
   Genes: 1265626.3.1504_2.peg
   MetaNetX MNXR832

3. Choline sulfate sulfohydrolase, EC 3.1.6.6
   Choline sulfate + H2O -> Choline + H+ + sulfate  (cytosol)
   Genes: SA54_RS11385
   MetaNetX MNXR1156

4. choline dehydrogenase, EC 1.1.1.-, 1.1.1.1
   Choline + NAD+ -> betaine aldehyde + H+ + NADH  (cytosol)
   Genes: WP_000864936.1 or WP_000152567.1 or SA54_RS18130 or SA54_RS26435 or SA54_RS19050
   Rhea 33054; KEGG R08557; MetaNetX MNXR96697

5. homoserine dehydrogenase (NADH), EC 1.1.1.3
   L-homoserine + NAD+ <-> L-Aspartate 4-semialdehyde + H+ + NADH  (cytosol)
   Genes: 1265626.3.3718_1.peg or 1265626.3.4205_1.peg
   MetaNetX MNXR3044

6. homoserine dehydrogenase (NADPH), EC 1.1.1.3
   L-homoserine + NADP+ <-> L-Aspartate 4-semialdehyde + H+ + NADPH  (cytosol)
   Genes: 1265626.3.3718.peg or 1265626.3.4205.peg
   MetaNetX MNXR3045

7. homoserine kinase, EC 2.7.1.39
   ATP + L-homoserine -> ADP + H+ + O-phosphonato-L-homoserine(2-)  (cytosol)
   Genes: 1265626.3.4204_6.peg
   Rhea 13988; KEGG R01771; MetaNetX MNXR100737

8. Threonine Synthase, EC 4.2.3.1
   H2O + O-phosphonato-L-homoserine(2-) -> phosphate + L-threonine  (cytosol)
   Genes: 1265626.3.4203.peg
   KEGG R01466; MetaNetX MNXR104846

9. Threonine aldolase
   L-threonine -> Acetaldehyde + Glycine  (cytosol)
   Genes: 1265626.3.2813.peg

10. glycine-cleavage complex, EC 1.4.4.2
   Glycine + H+ + Lipoylprotein -> S-Aminomethyldihydrolipoylprotein + CO2  (cytosol)
   Genes: SA54_RS07485
   MetaNetX MNXR55549

11. glycine cleavage complex, EC 2.1.2.10
   S-Aminomethyldihydrolipoylprotein + 5,6,7,8-Tetrahydrofolate -> Dihydrolipolprotein + 5,10-Methylenetetrahydrofolate + Ammonium  (cytosol)
   Genes: (SA54_RS07480 and SA54_RS07475) or (SA54_RS14885 or WP_001028589.1)
   MetaNetX MNXR82977

12. glycine-cleavage complex, EC 1.8.1.4
   Dihydrolipolprotein + NAD+ -> H+ + Lipoylprotein + NADH  (cytosol)
   Genes: (SA54_RS07480 and SA54_RS07485) or (unknown gene and SA54_RS07480 and unknown gene) or WP_000972961.1
   MetaNetX MNXR2572

13. Glycine Hydroxymethyltransferase, Reversible, EC 2.1.2.1
   L-serine + 5,6,7,8-Tetrahydrofolate <-> Glycine + H2O + 5,10-Methylenetetrahydrofolate  (cytosol)
   Genes: 1265626.3.1851.peg
   Rhea 15484; KEGG R00945; MetaNetX MNXR100142

14. glycine C-acetyltransferase irreversible
   Acetyl-CoA + Glycine -> L-2-amino-3-oxobutanoic acid + CoA  (cytosol)
   Genes: 1265626.3.1321_4.peg

15. L-threonine dehydrogenase, EC 1.1.1.103
   NAD+ + L-threonine -> L-2-amino-3-oxobutanoic acid + H+ + NADH  (cytosol)
   Genes: 1265626.3.1322.peg
   MetaNetX MNXR69968

16. L-Threonine Deaminase, EC 4.3.1.19
   L-threonine -> 2-Oxobutanoate + Ammonium  (cytosol)
   Genes: 1265626.3.1598_2.peg or 1265626.3.3931_3.peg
   KEGG R00996; MetaNetX MNXR104714

17. O-carbamoyl-L-serine ammonia-lyase (decarboxylating; pyruvate-forming)
   H2O + H+ + O-Carbamoyl-L-serine <-> CO2 + 2 Ammonium + Pyruvate  (cytosol)
   Genes: WP_001518989.1 or WP_000626384.1 or WP_000624277.1

18. Phosphoserine Transaminase, EC 2.6.1.52
   3-phosphonatooxypyruvate(3-) + L-glutamate -> 2-Oxoglutarate + O-Phospho-L-serine  (cytosol)
   Genes: 1265626.3.2902_2.peg
   Rhea 14332; KEGG R04173; MetaNetX MNXR103225

19. Phosphoserine Phosphatase (L-Serine), EC 3.1.3.3
   H2O + O-Phospho-L-serine -> phosphate + L-serine  (cytosol)
   Genes: 1265626.3.3259_4.peg or 1265626.3.4227_4.peg or 1265626.3.4228_4.peg
   Rhea 21211; KEGG R00582; MetaNetX MNXR103260

20. d_Serine deaminase, EC 4.3.1.18
   D-serine -> Ammonium + Pyruvate  (cytosol)
   Genes: WP_000427987.1 or SA54_RS12245
   MetaNetX MNXR84189

Subsystem: Glycine, serine, alanine, and threonine metabolism